407148.6 (emmamglass/Bacterial_Pathogens_GENRE_Database): Valine, leucine and isoleucine degradation
Organism: Campylobacter jejuni subsp. jejuni 81116
9 reactions and 2 genes.
The model file names no subsystems; reactions are grouped by the subsystem or pathway that their identifiers have in BiGG, VMH, KEGG or MetaCyc, so a group may be only a fragment of its pathway.
The model names genes by KEGG entries, such as cjj:CJJ81176_0296. These are probably homologs, not this organism's own genes.

- L-Valine + 2-Oxoglutarate <-> 3-Methyl-2-oxobutanoate + L-Glutamate in the cytosol. Valine Transaminase (EC 2.6.1.42, 2.6.1.6), encoded by cjj:CJJ81176_0296.
- L-Isoleucine + 2-Oxoglutarate <-> 3MOP + L-Glutamate in the cytosol. Isoleucine Transaminase (EC 2.6.1.42), encoded by cjj:CJJ81176_0296.
- L-Leucine + 2-Oxoglutarate <-> 4MOP + L-Glutamate in the cytosol. BRANCHED-CHAINAMINOTRANSFERLEU-RXN (EC 2.6.1.42, 2.6.1.6, 2.6.1.67), encoded by cjj:CJJ81176_0296.
- TPP + H+ + 4MOP <-> 3-Methyl-1-hydroxybutyl-TPP + CO2 in the cytosol. 3-methyl-2-oxobutanoate dehydrogenase, 4-Methyl-2-oxopentanoate transforming (EC 1.2.4.4), encoded by nba:CUN60_05185.
- Lipoamide + 3-Methyl-1-hydroxybutyl-TPP <-> S-(3-Methylbutanoyl)-dihydrolipoamide-E + TPP + H+ in the cytosol. rxn07433 (EC 1.2.4.4), encoded by nba:CUN60_05185.
- Lipoamide + 2-Methyl-1-hydroxybutyl-TPP <-> S-(2-Methylbutanoyl)-dihydrolipoamide-E + TPP + H+ in the cytosol. rxn07435 (EC 1.2.4.4), encoded by nba:CUN60_05185.
- TPP + H+ + 3MOP <-> CO2 + 2-Methyl-1-hydroxybutyl-TPP in the cytosol. 3-methyl-2-oxobutanoate dehydrogenase, 3-Methyl-2-oxopentanoate transforming (EC 1.2.4.4), encoded by nba:CUN60_05185.
- 2-Methyl-1-hydroxypropyl-TPP + Lipoamide <-> TPP + S-(2-Methylpropionyl)-dihydrolipoamide in the cytosol. 3-methyl-2-oxobutanoate dehydrogenase, 2-Methyl-1-hydroxypropyl-ThPP transforming (EC 1.2.4.4), encoded by nba:CUN60_05185.
- TPP + H+ + 3-Methyl-2-oxobutanoate <-> CO2 + 2-Methyl-1-hydroxypropyl-TPP in the cytosol. 3-methyl-2-oxobutanoate dehydrogenase (EC 1.2.4.4), encoded by nba:CUN60_05185.

Genes: cjj:CJJ81176_0296, nba:CUN60_05185